Veillonella sp. 3_1_44 (cgj-tang/MAMBO_MCMC_run): Histidine metabolism
Organism: Veillonella sp.
12 reactions and 14 genes.
The model file names no subsystems; reactions are grouped by the subsystem or pathway that their identifiers have in BiGG, VMH, KEGG or MetaCyc, so a group may be only a fragment of its pathway.

1. histidinol-phosphatase (HISTP), EC 3.1.3.15
   H2O + L-Histidinol phosphate → L-Histidinol + phosphate  (cytosol)
   Genes: 457416.3.peg.1343 [g278] or 457416.3.peg.151 [g279]

2. histidinol dehydrogenase (HISTD), EC 1.1.1.23
   H2O + L-Histidinol + 2 NAD+ → 3 H+ + L-histidine + 2 NADH  (cytosol)
   Genes: 457416.3.peg.1345 [g276]

3. L-histidinol:NAD+ oxidoreductase (HISTDOX)
   L-Histidinol + NAD+ ⇌ H+ + L-Histidinal + NADH  (cytosol)
   Genes: 0000000.0.peg.1345 [g277]

4. L-histidinal:NAD+ oxidoreductase (HISTLOX)
   H2O + L-Histidinal + NAD+ → 2 H+ + L-histidine + NADH  (cytosol)
   Genes: 0000000.0.peg.1345 [g277]

5. iad[c] amidohydrolase (INHINDH), EC 3.5.1.4
   H2O + Indole-3-acetamide → indole-3-acetate + Ammonium  (cytosol)
   Genes: 0000000.0.peg.1655 [g77]

6. phosphoribosylpyrophosphate synthetase (PRPPS), EC 2.7.6.1
   ATP + alpha-D-Ribose 5-phosphate ⇌ AMP + H+ + 5-Phospho-alpha-D-ribose 1-diphosphate  (cytosol)
   Genes: 0000000.0.peg.8 [g435]

7. ATP phosphoribosyltransferase (ATPPRT), EC 2.4.2.17
   ATP + 5-Phospho-alpha-D-ribose 1-diphosphate → Diphosphate + 1-(5-Phosphoribosyl)-ATP  (cytosol)
   Genes: 457416.3.peg.1344 [g98]

8. phosphoribosyl-ATP pyrophosphatase (PRATPP), EC 3.6.1.31
   H2O + 1-(5-Phosphoribosyl)-ATP → H+ + Diphosphate + 1-(5-Phosphoribosyl)-AMP  (cytosol)
   Genes: 0000000.0.peg.1349 [g428] and 0000000.0.peg.1350 [g429]

9. phosphoribosyl-AMP cyclohydrolase (PRAMPC), EC 3.5.4.19
   H2O + 1-(5-Phosphoribosyl)-AMP → 1-(5-Phosphoribosyl)-5-[(5-phosphoribosylamino)methylideneamino]imidazole-4-carboxamide  (cytosol)
   Genes: 0000000.0.peg.1349 [g428] and 0000000.0.peg.1350 [g429]

10. 1-(5-phosphoribosyl)-5-[(5-phosphoribosylamino)methylideneamino)imidazole-4-carboxamide isomerase (PRMICI), EC 5.3.1.16
   1-(5-Phosphoribosyl)-5-[(5-phosphoribosylamino)methylideneamino]imidazole-4-carboxamide ⇌ 5-[(5-phospho-1-deoxyribulos-1-ylamino)methylideneamino]-1-(5-phosphoribosyl)imidazole-4-carboxamide  (cytosol)
   Genes: 0000000.0.peg.1347 [g432]

11. Imidazole-glycerol-3-phosphate synthase (IG3PS), EC 2.4.2.-
   L-glutamine + 5-[(5-phospho-1-deoxyribulos-1-ylamino)methylideneamino]-1-(5-phosphoribosyl)imidazole-4-carboxamide → 5-Amino-1-(5-Phospho-D-ribosyl)imidazole-4-carboxamide + D-erythro-1-(Imidazol-4-yl)glycerol 3-phosphate + L-glutamate(1-) + H+  (cytosol)
   Genes: 457416.3.peg.1352 [g295] or 457416.3.peg.1398 [g262] or 457416.3.peg.1405 [g263]

12. imidazoleglycerol-phosphate dehydratase (IGPDH), EC 4.2.1.19
   D-erythro-1-(Imidazol-4-yl)glycerol 3-phosphate → H2O + 3-(Imidazol-4-yl)-2-oxopropyl phosphate  (cytosol)
   Genes: 457416.3.peg.1346 [g296]

Genes: 457416.3.peg.1344, 457416.3.peg.1345, 0000000.0.peg.1345, 457416.3.peg.1343, 457416.3.peg.151, 457416.3.peg.1352, 457416.3.peg.1398, 457416.3.peg.1405, 457416.3.peg.1346, 0000000.0.peg.1655, 0000000.0.peg.1349, 0000000.0.peg.1350, 0000000.0.peg.1347, 0000000.0.peg.8